One subsystem of 2702.474 (emmamglass/bacterialvaginosis_interactions), a genome-scale metabolic model of Gardnerella vaginalis: 56 reactions and 57 genes.
The model file names no subsystems; reactions are grouped by the subsystem or pathway that their identifiers have in BiGG, VMH, KEGG or MetaCyc, so a group may be only a fragment of its pathway.
Gene identifiers with a prefix, such as gva:HMPREF0424_0176, appear to be sequence matches in KEGG and can belong to other species.

1. 2'-Deoxyguanosine 5'-diphosphate:oxidized-thioredoxin, EC 1.17.4.1
   GDP + trdrd <-> dGDP + H2O + trdox  (cytosol)
   Genes: gva:HMPREF0424_0176 or jpo:G7058_09485 or gva:HMPREF0424_0177 or naa:Nps_03390

2. dATP:pyruvate O2-phosphotransferase, EC 2.7.1.40
   Phosphoenolpyruvate + H+ + dGDP <-> dGTP + Pyruvate  (cytosol)
   Genes: gva:HMPREF0424_0607

3. GTP:pyruvate 2-O-phosphotransferase, EC 2.7.1.40
   GDP + Phosphoenolpyruvate + H+ <-> Pyruvate + GTP  (cytosol)
   Genes: gva:HMPREF0424_0607

4. dATP:pyruvate 2-O-phosphotransferase, EC 2.7.1.40
   Phosphoenolpyruvate + H+ + dADP <-> dATP + Pyruvate  (cytosol)
   Genes: gva:HMPREF0424_0607

5. 2'-Deoxyguanosine 5'-triphosphate diphosphohydrolase, EC 3.6.1.-, 3.6.1.19
   H2O + dGTP -> dGMP + PPi + 2 H+  (cytosol)
   Genes: cst:CLOST_0588 or gva:HMPREF0424_0340 or hadh:FRZ61_49710

6. Dgmp Phosphotransferase, EC 2.7.4.12, 2.7.4.8
   ATP + H+ + dGMP <-> ADP + dGDP  (cytosol)
   Genes: gva:HMPREF0424_0915

7. dGTP triphosphohydrolase, EC 3.1.5.1
   H2O + dGTP <-> Deoxyguanosine + Triphosphate + H+  (cytosol)
   Genes: gva:HMPREF0424_1051

8. 2'-Deoxyadenosine 5'-diphosphate:oxidized-thioredoxin, EC 1.17.4.1
   ADP + trdrd <-> dADP + H2O + trdox  (cytosol)
   Genes: gva:HMPREF0424_0176 or jpo:G7058_09485 or gva:HMPREF0424_0177 or naa:Nps_03390

9. Atp:Damp Phosphotransferase, EC 2.7.4.11, 2.7.4.3
   dAMP + ATP + H+ <-> ADP + dADP  (cytosol)
   Genes: gva:HMPREF0424_0272

10. 1-(5'-Phosphoribosyl)-5-Amino-4-Imidazolecarboxamide:Pyrophosphate Phosphoribosyltransferase, EC 2.4.2.7
   5-Amino-4-imidazolecarboxyamide + PRPP -> AICAR + PPi + H+  (cytosol)
   Genes: syf:Synpcc7942_2454 or gva:HMPREF0424_0834

11. 10-Formyltetrahydrofolate:5'-phosphoribosyl-5-amino-4-, EC 2.1.2.3
   10-Formyltetrahydrofolate + AICAR <-> FAICAR + Tetrahydrofolate  (cytosol)
   Genes: gva:HMPREF0424_0832

12. Phosphoribosylglycinamide Formyltransferase, EC 2.1.2.2
   10-Formyltetrahydrofolate + GAR <-> H+ + Tetrahydrofolate + N-Formyl-GAR  (cytosol)
   Genes: gva:HMPREF0424_1029

13. Phosphoribosylformylglycinamidine Synthase, EC 6.3.5.3
   H2O + ATP + L-Glutamine + N-Formyl-GAR -> 5'-Phosphoribosylformylglycinamidine + ADP + Phosphate + L-Glutamate + H+  (cytosol)
   Genes: gva:HMPREF0424_1031

14. Phosphoribosylformylglycinamidine Cyclo-Ligase, EC 6.3.3.1
   ATP + 5'-Phosphoribosylformylglycinamidine <-> ADP + Phosphate + H+ + AIR  (cytosol)
   Genes: gva:HMPREF0424_1033

15. 5-Amino-1-(5-Phospho-D-Ribosyl)Imidazole:Carbon-Dioxide Ligase (Adp-Forming), EC 6.3.4.18
   AIR + ATP + H2CO3 -> 5-phosphoribosyl-5-carboxyaminoimidazole + ADP + Phosphate + 2 H+  (cytosol)
   Genes: gva:HMPREF0424_1039

16. IMP 1,2-hydrolase (decyclizing), EC 2.1.2.3, 3.5.4.10
   FAICAR -> H2O + IMP  (cytosol)
   Genes: gva:HMPREF0424_0832

17. IMP dehydrogenase, EC 1.1.1.205
   IMP + H2O + NAD <-> XMP + NADH + H+  (cytosol)
   Genes: gva:HMPREF0424_1082 or gva:HMPREF0424_0814 or bed:BTURN675_524

18. Gmp Synthetase, EC 6.3.4.1, 6.3.5.2
   ATP + NH3 + XMP -> PPi + AMP + 3 H+ + GMP  (cytosol)
   Genes: gva:HMPREF0424_0626

19. Guanylate Kinase, EC 2.7.4.8
   ATP + H+ + GMP <-> ADP + GDP  (cytosol)
   Genes: gva:HMPREF0424_0915

20. GMP synthase, EC 6.3.5.2
   H2O + ATP + L-Glutamine + XMP -> PPi + AMP + L-Glutamate + 3 H+ + GMP  (cytosol)
   Genes: gva:HMPREF0424_0626

21. ADENYLOSUCCINATE-SYNTHASE-RXN, EC 6.3.4.4
   GTP + L-Aspartate + IMP -> Adenylosuccinate + Phosphate + GDP + 2 H+  (cytosol)
   Genes: gva:HMPREF0424_0115

22. 6-N-(1,2-dicarboxyethyl)AMP AMP-lyase, EC 4.3.2.2
   Adenylosuccinate <-> AMP + Fumarate  (cytosol)
   Genes: gva:HMPREF0424_0707

23. 6-N-(1,2-Dicarboxyethyl)Amp Amp-Lyase, EC 4.3.2.2
   SAICAR <-> Fumarate + AICAR  (cytosol)
   Genes: gva:HMPREF0424_0707

24. Gtp Diphosphokinase, EC 2.7.6.5
   GTP + ATP <-> Guanosine 5'-triphosphate,3'-diphosphate + AMP + 2 H+  (cytosol)
   Genes: gva:HMPREF0424_0704 or gva:HMPREF0424_1091

25. Guanosine-5'-Triphosphate,3'-Diphosphate Pyrophosphatase, EC 3.6.1.11, 3.6.1.40
   H2O + Guanosine 5'-triphosphate,3'-diphosphate -> Phosphate + H+ + Guanosine 3',5'-bis(diphosphate)  (cytosol)
   Genes: gva:HMPREF0424_0667

26. Guanosine-3',5'-bis(diphosphate) 3'-pyrophosphohydrolase, EC 3.1.7.2
   Guanosine 3',5'-bis(diphosphate) + H2O -> PPi + GDP  (cytosol)
   Genes: gva:HMPREF0424_0704

27. 3.6.4.9-RXN, EC 3.6.1.15, 3.6.1.3, 3.6.1.5
   H2O + ATP -> ADP + Phosphate + H+  (cytosol)
   Genes: opr:Ocepr_0567 or cmq:B840_02390 or mbur:EQU24_09900 or cki:Calkr_2296

28. Adenylate Cyclase, Nucleus, EC 4.6.1.1
   ATP -> cAMP + PPi + H+  (cytosol)
   Genes: arp:NIES39_A07050 or rhl:LPU83_pLPU83d0820 or same:SAMCFNEI73_pA0217 or aba:Acid345_2395 or ter:Tery_3412

29. Guanylate Cyclase, Nucleus, EC 4.6.1.1, 4.6.1.2
   GTP -> cGMP + PPi + H+  (cytosol)
   Genes: arp:NIES39_A07050 or rhl:LPU83_pLPU83d0820 or same:SAMCFNEI73_pA0217 or aba:Acid345_2395 or ter:Tery_3412

30. Sulfate Adenylyltransferase, EC 2.7.7.4
   APS + PPi -> Sulfate + ATP  (cytosol)
   Genes: azt:TSH58p_03810 or abq:ABAZ39_06030 or gak:X907_0578 or rpd:RPD_1153 or bsym:CIT39_26695 or pmob:HG718_01310

31. Adenylylsulfate Kinase, EC 2.7.1.25
   ATP + APS <-> 3-phosphoadenylylsulfate + ADP + H+  (cytosol)
   Genes: azt:TSH58p_03810 or abq:ABAZ39_06030 or gak:X907_0578 or rpd:RPD_1153 or bsym:CIT39_26695 or pmob:HG718_01310

32. Inosinase, EC 3.2.2.1, 3.2.2.2
   Inosine + H2O <-> HYXN + beta-D-Ribofuranose  (cytosol)
   Genes: gva:HMPREF0424_0577 or gvg:HMPREF0421_21146 or gvh:HMPREF9231_0670

33. Hypoxanthine Phosphoribosyltransferase, EC 2.4.2.8
   PRPP + HYXN -> PPi + H+ + IMP  (cytosol)
   Genes: gva:HMPREF0424_1133

34. Guanosine ribohydrolase, EC 3.2.2.1
   Guanosine + H2O <-> Guanine + beta-D-Ribofuranose  (cytosol)
   Genes: gva:HMPREF0424_0577 or gvg:HMPREF0421_21146 or gvh:HMPREF9231_0670

35. Diphosphate 5-Phospho-Alpha-D-Ribosyltransferase, EC 2.4.2.22, 2.4.2.7, 2.4.2.8
   Guanine + PRPP -> GMP + PPi + H+  (cytosol)
   Genes: syf:Synpcc7942_2454 or gva:HMPREF0424_0834 or gva:HMPREF0424_1133 or gva:HMPREF0424_0364

36. N-Ribosyladenine Ribohydrolase, EC 3.2.2.1, 3.2.2.7
   Adenosine + H2O <-> Adenine + beta-D-Ribofuranose  (cytosol)
   Genes: gva:HMPREF0424_0577 or gvg:HMPREF0421_21146 or gvh:HMPREF9231_0670

37. ADENPRIBOSYLTRAN-RXN, EC 2.4.2.7, 2.4.2.8
   PRPP + Adenine -> PPi + AMP + H+  (cytosol)
   Genes: syf:Synpcc7942_2454 or gva:HMPREF0424_0834 or gva:HMPREF0424_1133

38. Amp Phosphoribohydrolase, EC 3.2.2.4
   H2O + AMP <-> alpha-D-Ribose 5-phosphate + Adenine  (cytosol)
   Genes: prag:EKN56_03970

39. RXN0-363, EC 3.2.2.1, 3.2.2.8
   Xanthosine + H2O <-> D-Ribose + XAN  (cytosol)
   Genes: gva:HMPREF0424_0577 or gvg:HMPREF0421_21146 or gvh:HMPREF9231_0670

40. Xmp:Pyrophosphate Phosphoribosyltransferase, EC 2.4.2.22, 2.4.2.8
   PRPP + XAN -> PPi + H+ + XMP  (cytosol)
   Genes: gva:HMPREF0424_1133 or gva:HMPREF0424_0364

41. 5-carboxyamino-1-(5-phospho-D-ribosyl)imidazole carboxymutase, EC 5.4.99.18
   5'-Phosphoribosyl-4-carboxy-5-aminoimidazole -> 5-phosphoribosyl-5-carboxyaminoimidazole + H+  (cytosol)
   Genes: gva:HMPREF0424_1038

42. Phosphoribosylaminoimidazole-Succinocarboxamide Synthetase, EC 6.3.2.6
   L-Aspartate + ATP + 5'-Phosphoribosyl-4-carboxy-5-aminoimidazole -> SAICAR + ADP + Phosphate + 2 H+  (cytosol)
   Genes: gva:HMPREF0424_1030

43. Allantoinase, EC 3.5.2.5
   (S)-(+)-allantoin + H2O -> Allantoate + H+  (cytosol)
   Genes: gva:HMPREF0424_0775

44. Allantoate deiminase, EC 3.5.3.9
   H2O + 2 H+ + Allantoate <-> Ureidoglycine + CO2 + NH3  (cytosol)
   Genes: gva:HMPREF0424_0773

45. Glutamine Ribosylpyrophosphate 5-Phosphate Amidotransferase, EC 2.4.2.14
   H2O + L-Glutamine + PRPP -> PPi + L-Glutamate + H+ + 5-Phosphoribosylamine  (cytosol)
   Genes: gva:HMPREF0424_1032

46. Phosphoribosylglycinamide Synthetase, EC 6.3.4.13
   ATP + Glycine + 5-Phosphoribosylamine -> ADP + Phosphate + H+ + GAR  (cytosol)
   Genes: gva:HMPREF0424_1034

47. 2'-Deoxyinosine-5'-triphosphate pyrophosphohydrolase, EC 3.6.1.-, 3.6.1.19
   dITP + H2O -> dIMP + PPi + 2 H+  (cytosol)
   Genes: cst:CLOST_0588 or gva:HMPREF0424_0340 or hadh:FRZ61_49710

48. GTP diphosphohydrolase (diphosphate-forming), EC 3.6.1.19, 3.6.1.8
   H2O + GTP -> PPi + 2 H+ + GMP  (cytosol)
   Genes: cst:CLOST_0588 or gva:HMPREF0424_0340 or hadh:FRZ61_49710

49. Inosine 5'-triphosphate pyrophosphohydrolase, EC 3.6.1.-, 3.6.1.19, 3.6.1.8
   ITP + H2O -> PPi + 2 H+ + IMP  (cytosol)
   Genes: cst:CLOST_0588 or gva:HMPREF0424_0340 or hadh:FRZ61_49710

50. P1,P4-Bis(5'-nucleosyl)-tetraphosphate nucleotidohydrolase, EC 3.6.1.17
   XppppX + H2O -> H+ + XMP + XTP  (cytosol)
   Genes: pas:Pars_2202 or tth:TT_C1859

51. XTP pyrophosphohydrolase, EC 3.6.1.-, 3.6.1.19, 3.6.1.66
   XTP + H2O -> PPi + 2 H+ + XMP  (cytosol)
   Genes: cst:CLOST_0588 or gva:HMPREF0424_0340 or hadh:FRZ61_49710

52. Bis(5'-Nucleosyl)-Tetraphosphatase (Asymmetrical), EC 3.6.1.17
   GppppG + H2O -> GTP + H+ + GMP  (cytosol)
   Genes: pas:Pars_2202 or tth:TT_C1859

53. Adenylokinase, EC 2.7.4.3
   ATP + AMP + H+ <-> 2 ADP  (cytosol)
   Genes: gva:HMPREF0424_0272

54. APS:ATP adenylyltransferase, EC 2.7.7.53
   ATP + APS -> Sulfate + H+ + AppppA  (cytosol)
   Genes: noy:EXE57_16890

55. P1,P4-Bis(5'-Adenosyl)-Tetraphosphate Adenylohydrolase, EC 3.6.1.17, 3.6.1.61
   AppppA + H2O <-> ATP + AMP + H+  (cytosol)
   Genes: pas:Pars_2202 or tth:TT_C1859

56. ADP:ATP adenylyltransferase, EC 2.7.7.53
   ATP + ADP -> Phosphate + H+ + AppppA  (cytosol)
   Genes: noy:EXE57_16890

Subsystem: Purine metabolism